Alanine and Aspartate Metabolism in an organism or community that the file does not name
Subsystem of SRR9220135.asm1 (Gibbons-Lab/2021_microbiome_course_data), a genome-scale metabolic model of an organism or community that the file does not name. It holds 10 reactions and 20 genes.
The model file names no subsystems; reactions are grouped by the subsystem or pathway that their identifiers have in BiGG, VMH, KEGG or MetaCyc, so a group may be only a fragment of its pathway.

1. Alanine racemase (ALAR), EC 5.1.1.1
   L-Alanine ⇌ D-Alanine  (cytosol)
   Genes: k141_17_24 or k141_19_22 or k141_93_20

2. D-Amino acid dehydrogenase (DAAD), EC 1.4.99.1
   D-Alanine + Flavin adenine dinucleotide oxidized + H2O → Flavin adenine dinucleotide reduced + Ammonium + Pyruvate  (cytosol)
   Genes: k141_19_21

3. L-alanine transaminase (ALATA_L), EC 2.6.1.2
   2-Oxoglutarate + L-Alanine ⇌ L-Glutamate + Pyruvate  (cytosol)
   Genes: k141_106_103 or k141_192_4 or k141_211_27

4. Aspartate transaminase (ASPTA), EC 2.6.1.1
   2-Oxoglutarate + L-Aspartate ⇌ L-Glutamate + Oxaloacetate  (cytosol)
   Genes: k141_106_103 or k141_145_28 or k141_192_4 or k141_211_27 or k141_24_20 or k141_255_75 or k141_300_60 or k141_93_19

5. L-asparaginase (ASNNpp), EC 3.5.1.1, 3.5.1.38, 3.5.5.4
   L-Asparagine + H2O → L-Aspartate + Ammonium  (periplasm)
   Genes: k141_115_75 or k141_17_33

6. L-asparaginase (ASNN), EC 3.5.1.1, 3.5.1.38, 3.5.5.4
   L-Asparagine + H2O → L-Aspartate + Ammonium  (cytosol)
   Genes: k141_115_75 or k141_151_9 or k141_164_51 or k141_17_33

7. Asparagine synthase (glutamine-hydrolysing) (ASNS1), EC 6.3.5.4
   L-Aspartate + ATP + L-Glutamine + H2O → AMP + L-Asparagine + L-Glutamate + H+ + Diphosphate  (cytosol)
   Genes: k141_151_9 or k141_278_28

8. Asparagine synthetase (ASNS2), EC 6.3.1.1, 6.3.5.4
   L-Aspartate + ATP + Ammonium → AMP + L-Asparagine + H+ + Diphosphate  (cytosol)
   Genes: k141_17_33 or k141_278_28 or k141_29_3

9. L-aspartate oxidase (ASPO1), EC 1.4.3.16, 1.4.3.2
   L-Aspartate + H2O + O2 → Hydrogen peroxide + Ammonium + Oxaloacetate  (cytosol)
   Genes: k141_303_55

10. L-aspartase (ASPT), EC 4.3.1.1
   L-Aspartate → Fumarate + Ammonium  (cytosol)
   Genes: k141_47_62